A KEGG organism pathway
Organism: Sphingobium sp. CAP-1 (Prokaryotes > Bacteria > Alphaproteobacteria > Sphingobium)
Derived from the reference map by orthology, which does not show that the pathway is active here.
Only part of this genome's gene assignments is listed here.

Reactions:
* Acetyl-CoA <=> Acetoacetyl-CoA. 2 Acetyl-CoA <=> CoA + Acetoacetyl-CoA (R00238, EC 2.3.1.9). Catalysed by acetyl-CoA C-acetyltransferase: GL174_06330, GL174_14715.
* Acetoacetate <=> Acetoacetyl-CoA. Succinyl-CoA + Acetoacetate <=> Succinate + Acetoacetyl-CoA (R00410, EC 2.8.3.5). Catalysed by 3-oxoacid CoA-transferase subunit A: GL174_01175; 3-oxoacid CoA-transferase subunit B: GL174_03575.
* Succinate <=> Fumarate. Quinone + Succinate <=> Hydroquinone + Fumarate (R02164, EC 1.3.5.1). Catalysed by succinate dehydrogenase iron-sulfur subunit: sdhB (GL174_07380); succinate dehydrogenase cytochrome b subunit: sdhC (GL174_00695); succinate dehydrogenase membrane anchor subunit: sdhD (GL174_00700).
* Pyruvate => (S)-2-Acetolactate. (S)-2-Acetolactate + CO2 <=> 2 Pyruvate (R00226, EC 2.2.1.6). Catalysed by acetolactate synthase I/III small subunit: ilvN (GL174_16455).
* (S)-3-Hydroxybutanoyl-CoA <=> Acetoacetyl-CoA. (S)-3-Hydroxybutanoyl-CoA + NAD+ <=> Acetoacetyl-CoA + NADH + H+ (R01975, EC 1.1.1.35). Catalysed by 3-hydroxyacyl-CoA dehydrogenase: GL174_15530.
* Poly-beta-hydroxybutyrate <=> (R)-3-((R)-3-Hydroxybutanoyloxy)butanoate. Poly-beta-hydroxybutyrate + H2O <=> Poly[(R)-3-hydroxybutanoate]x + (R)-3-((R)-3-Hydroxybutanoyloxy)butanoate (R05118, EC 3.1.1.75). Catalysed by poly(3-hydroxybutyrate) depolymerase: phaZ (GL174_06780).

Name of this pathway: Butanoate metabolism - Sphingobium sp. CAP-1
KEGG pathway spca00650
Class: Metabolism > Carbohydrate metabolism
